D-Glutamine and D-glutamate metabolism in Allostigmatella aurantiaca DW4/3-1
Subsystem of KBase model GCF_000165485.1, a genome-scale metabolic model of Allostigmatella aurantiaca DW4/3-1. It holds 3 reactions and 3 genes.
The model file names no subsystems; reactions are grouped by the subsystem or pathway that their identifiers have in BiGG, VMH, KEGG or MetaCyc, so a group may be only a fragment of its pathway.

1. UDP-N-acetylmuramate:L-alanine ligase (ADP-forming), EC 6.3.2.8
   ATP + L-Alanine + UDP-MurNAc → ADP + Phosphate + H+ + UDP-N-acetylmuramoyl-L-alanine  (cytosol)
   Genes: STAUR_RS30805
   KEGG R03193

2. UDP-N-acetylmuramoyl-L-alanine:D-glutamate ligase(ADP-forming), EC 6.3.2.9
   ATP + D-Glutamate + UDP-N-acetylmuramoyl-L-alanine → ADP + Phosphate + H+ + UDP-N-acetylmuramoyl-L-alanyl-D-glutamate  (cytosol)
   Genes: STAUR_RS30820
   KEGG R02783

3. glutamate racemase, EC 5.1.1.3
   L-Glutamate ⇌ D-Glutamate  (cytosol)
   Genes: STAUR_RS31570
   KEGG R00260

Genes: STAUR_RS30805, STAUR_RS30820, STAUR_RS31570